Glycolysis / Gluconeogenesis - Clostridium botulinum F Langeland
KEGG pathway cbf00010
Organism: Clostridium botulinum F Langeland (Prokaryotes > Bacteria > Clostridia > Clostridium)
Projected from a reference pathway through KEGG orthologs, so not all of it need apply to this organism.
Class: Metabolism > Carbohydrate metabolism

[Glycolysis (Embden-Meyerhof pathway), glucose => pyruvate (module M00001, complete in this genome)]
1) alpha-D-Glucose => alpha-D-Glucose 6-phosphate. ATP + alpha-D-Glucose <=> ADP + alpha-D-Glucose 6-phosphate (R01786, EC 2.7.1.2). Catalysed by glucokinase: CLI_1683.
2) alpha-D-Glucose 6-phosphate <=> D-Fructose 6-phosphate (R13199, EC 5.3.1.9). Catalysed by glucose-6-phosphate isomerase: pgi (CLI_3449).
3) D-Fructose 6-phosphate => D-Fructose 1,6-bisphosphate. ATP + D-Fructose 6-phosphate <=> ADP + D-Fructose 1,6-bisphosphate (R00756, EC 2.7.1.11). Catalysed by 6-phosphofructokinase 1: pfkA (CLI_3557).
4) D-Fructose 1,6-bisphosphate <=> Glycerone phosphate + D-Glyceraldehyde 3-phosphate (R01068, EC 4.1.2.13). Catalysed by fructose-bisphosphate aldolase, class II: fba (CLI_0258).
5) Glycerone phosphate <=> D-Glyceraldehyde 3-phosphate. D-Glyceraldehyde 3-phosphate <=> Glycerone phosphate (R01015, EC 5.3.1.1). Catalysed by triosephosphate isomerase (TIM): tpiA (CLI_0293).
6) D-Glyceraldehyde 3-phosphate <=> 3-Phospho-D-glyceroyl phosphate. D-Glyceraldehyde 3-phosphate + Orthophosphate + NAD+ <=> 3-Phospho-D-glyceroyl phosphate + NADH + H+ (R01061, EC 1.2.1.12, 1.2.1.59). Catalysed by glyceraldehyde 3-phosphate dehydrogenase (phosphorylating): gap-1 (CLI_0291); glyceraldehyde-3-phosphate dehydrogenase (NAD(P)+) (phosphorylating): gap-2 (CLI_1184). Alternatively: D-Glyceraldehyde 3-phosphate + Orthophosphate + NADP+ <=> 3-Phospho-D-glyceroyl phosphate + NADPH + H+ (R01063, EC 1.2.1.59). Catalysed by glyceraldehyde-3-phosphate dehydrogenase (NAD(P)+) (phosphorylating): gap-2.
7) 3-Phospho-D-glyceroyl phosphate <=> 3-Phospho-D-glycerate. ATP + 3-Phospho-D-glycerate <=> ADP + 3-Phospho-D-glyceroyl phosphate (R01512, EC 2.7.2.3). Catalysed by phosphoglycerate kinase: pgk (CLI_0292).
8) 3-Phospho-D-glycerate <=> 2-Phospho-D-glycerate. 2-Phospho-D-glycerate <=> 3-Phospho-D-glycerate (R01518, EC 5.4.2.12). Catalysed by 2,3-bisphosphoglycerate-independent phosphoglycerate mutase: gpmI (CLI_0294).
9) 2-Phospho-D-glycerate <=> Phosphoenolpyruvate. 2-Phospho-D-glycerate <=> Phosphoenolpyruvate + H2O (R00658, EC 4.2.1.11). Catalysed by enolase 1/2/3: eno (CLI_0295).
10) Phosphoenolpyruvate => Pyruvate. ATP + Pyruvate <=> ADP + Phosphoenolpyruvate (R00200, EC 2.7.1.40). Catalysed by pyruvate kinase: pykA (CLI_3556).

[Pyruvate oxidation, pyruvate => acetyl-CoA (module M00307, complete in this genome)]
1) Pyruvate + Thiamin diphosphate => 2-(alpha-Hydroxyethyl)thiamine diphosphate. Reaction R00014. No gene is listed for this step.
2) 2-(alpha-Hydroxyethyl)thiamine diphosphate + Enzyme N6-(lipoyl)lysine => [Dihydrolipoyllysine-residue acetyltransferase] S-acetyldihydrolipoyllysine + Thiamin diphosphate. Reaction R03270. No gene is listed for this step.
3) [Dihydrolipoyllysine-residue acetyltransferase] S-acetyldihydrolipoyllysine <=> Acetyl-CoA + Enzyme N6-(dihydrolipoyl)lysine. Acetyl-CoA + Enzyme N6-(dihydrolipoyl)lysine <=> CoA + [Dihydrolipoyllysine-residue acetyltransferase] S-acetyldihydrolipoyllysine (R02569, EC 2.3.1.12). Catalysed by pyruvate dehydrogenase E2 component (dihydrolipoyllysine-residue acetyltransferase): acoC (CLI_1710).
- Alternative to steps 1-3: Pyruvate => Acetyl-CoA. Pyruvate + CoA + NAD+ <=> Acetyl-CoA + CO2 + NADH + H+ (R00209, EC 1.2.1.104). Catalysed by dihydrolipoyl dehydrogenase: acoL (CLI_1711), lpdA (CLI_0769); pyruvate dehydrogenase E2 component (dihydrolipoyllysine-residue acetyltransferase): acoC. Alternatively: 2 Reduced ferredoxin + Acetyl-CoA + CO2 + 2 H+ <=> 2 Oxidized ferredoxin + Pyruvate + CoA (R01196, EC 1.2.7.1, 1.2.7.11). Catalysed by 2-oxoglutarate/2-oxoacid ferredoxin oxidoreductase subunit alpha: CLI_3605; pyruvate-ferredoxin/flavodoxin oxidoreductase: CLI_1276, CLI_2810. Alternatively: Pyruvate + CoA + Oxidized flavodoxin <=> Acetyl-CoA + CO2 + Reduced flavodoxin (R10866, EC 1.2.8.1). Catalysed by pyruvate-ferredoxin/flavodoxin oxidoreductase: CLI_1276, CLI_2810.
4) Enzyme N6-(dihydrolipoyl)lysine <=> Enzyme N6-(lipoyl)lysine. Enzyme N6-(dihydrolipoyl)lysine + NAD+ <=> Enzyme N6-(lipoyl)lysine + NADH + H+ (R07618, EC 1.8.1.4). Catalysed by dihydrolipoyl dehydrogenase: acoL, lpdA.

[Further reactions]
- D-Fructose 1,6-bisphosphate => D-Fructose 6-phosphate. D-Fructose 1,6-bisphosphate + H2O <=> D-Fructose 6-phosphate + Orthophosphate (R00762, EC 3.1.3.11). Catalysed by fructose-1,6-bisphosphatase II: glpX (CLI_2680); fructose-1,6-bisphosphatase III: CLI_0596.
- beta-D-Glucose => beta-D-Glucose 6-phosphate. ATP + beta-D-Glucose <=> ADP + beta-D-Glucose 6-phosphate (R01600, EC 2.7.1.2). Catalysed by glucokinase: CLI_1683.
- alpha-D-Glucose 6-phosphate <=> beta-D-Glucose 6-phosphate (R02739, EC 5.3.1.9). Catalysed by glucose-6-phosphate isomerase: pgi.
- alpha-D-Glucose 6-phosphate <=> beta-D-Fructose 6-phosphate (R02740, EC 5.3.1.9). Catalysed by glucose-6-phosphate isomerase: pgi.
- D-Glyceraldehyde 3-phosphate => 3-Phospho-D-glycerate. D-Glyceraldehyde 3-phosphate + NADP+ + H2O <=> 3-Phospho-D-glycerate + NADPH + H+ (R01058, EC 1.2.1.9). Catalysed by glyceraldehyde-3-phosphate dehydrogenase (NADP+): CLI_1339, gapN (CLI_2350).
- Pyruvate <=> Phosphoenolpyruvate. ATP + Pyruvate + Orthophosphate <=> AMP + Phosphoenolpyruvate + Diphosphate (R00206, EC 2.7.9.1). Catalysed by pyruvate, orthophosphate dikinase: ppdK (CLI_2994).
- Acetaldehyde <=> Acetate. Acetaldehyde + NAD+ + H2O <=> Acetate + NADH + H+ (R00710, EC 1.2.1.3). Catalysed by aldehyde dehydrogenase (NAD+): CLI_1188.
- (S)-Lactate <=> Pyruvate. (S)-Lactate + NAD+ <=> Pyruvate + NADH + H+ (R00703, EC 1.1.1.27). Catalysed by L-lactate dehydrogenase: ldh (CLI_1599).
- Ethanol <=> Acetaldehyde. Ethanol + NAD+ <=> Acetaldehyde + NADH + H+ (R00754, EC 1.1.1.1). Catalysed by acetaldehyde dehydrogenase / alcohol dehydrogenase: adhE (CLI_0416).
- D-Glucose 1-phosphate <=> alpha-D-Glucose 6-phosphate (R00959, EC 5.4.2.2). Catalysed by phosphoglucomutase: CLI_3174, CLI_3864.
- D-Glucose => alpha-D-Glucose 6-phosphate. Protein N(pi)-phospho-L-histidine + D-Glucose <=> Protein histidine + alpha-D-Glucose 6-phosphate (R02738, EC 2.7.1.199). Catalysed by sugar PTS system EIIA component: CLI_0344, CLI_0363, CLI_0352; maltose/glucose PTS system EIICB component: CLI_0341, CLI_0361; glucose PTS system EIICBA or EIICB component: ptsG (CLI_1421), CLI_2804.
- Salicin => Salicin 6-phosphate. Protein N(pi)-phospho-L-histidine + Salicin <=> Protein histidine + Salicin 6-phosphate (R04394, EC 2.7.1.-). Catalysed by sugar PTS system EIIA component: CLI_0344, CLI_0363, CLI_0352.
- Salicin 6-phosphate => beta-D-Glucose 6-phosphate. Salicin 6-phosphate + H2O <=> Salicyl alcohol + beta-D-Glucose 6-phosphate (R05134, EC 3.2.1.86). Catalysed by 6-phospho-beta-glucosidase: CLI_3536; 6-phospho-beta-glucosidase: CLI_0963, CLI_1285, CLI_2904.
- Arbutin => Arbutin 6-phosphate. Protein N(pi)-phospho-L-histidine + Arbutin <=> Protein histidine + Arbutin 6-phosphate (R05132, EC 2.7.1.-). Catalysed by sugar PTS system EIIA component: CLI_0344, CLI_0363, CLI_0352.
- Arbutin 6-phosphate => beta-D-Glucose 6-phosphate. Arbutin 6-phosphate + H2O <=> Hydroquinone + beta-D-Glucose 6-phosphate (R05133, EC 3.2.1.86). Catalysed by 6-phospho-beta-glucosidase: CLI_3536; 6-phospho-beta-glucosidase: CLI_0963, CLI_1285, CLI_2904.

[Modules complete in this genome]
- Glycolysis, core module involving three-carbon compounds (M00002)
- Glycolysis (Embden-Meyerhof pathway), glucose => pyruvate (M00001)
- Pyruvate oxidation, pyruvate => acetyl-CoA (M00307)
